Lactobacillus paracasei subsp. paracasei ATCC 25302 (Tjmoutinho/Lactobacillus): Folate biosynthesis
Organism: Lacticaseibacillus paracasei subsp. paracasei ATCC 25302 = DSM 5622 = JCM 8130
4 reactions and 2 genes.
The model file names no subsystems; reactions are grouped by the subsystem or pathway that their identifiers have in BiGG, VMH, KEGG or MetaCyc, so a group may be only a fragment of its pathway.

1. 5,6,7,8-tetrahydrobiopterin:NAD+ oxidoreductase, EC 1.5.1.34, 1.6.99.7
   NADH + H+ + Dihydrobiopterin <-> NAD + Tetrahydrobiopterin  (cytosol)
   Genes: 525337_._3_._peg_._44

2. 5,6,7,8-tetrahydrobiopterin:NADP+ oxidoreductase, EC 1.5.1.34
   NADPH + H+ + Dihydrobiopterin <-> NADP + Tetrahydrobiopterin  (cytosol)
   Genes: 525337_._3_._peg_._44

3. 7,8-dihydropteroate:L-glutamate ligase (ADP-forming), EC 6.3.2.12, 6.3.2.17
   ATP + L-Glutamate + Dihydropteroate -> ADP + Phosphate + H+ + Dihydrofolate  (cytosol)
   Genes: 525337_._3_._peg_._208 and 525337_._3_._peg_._208

4. Tetrahydrofolate:L-glutamate gamma-ligase (ADP-forming), EC 6.3.2.17
   ATP + L-Glutamate + Tetrahydrofolate -> ADP + Phosphate + H+ + THF-L-glutamate  (cytosol)
   Genes: 525337_._3_._peg_._208 and 525337_._3_._peg_._208